One subsystem of SRR22360828_bin.6 (ParkinsonLab/Chicken_microbiome), a genome-scale metabolic model of an organism or community that the file does not name: 3 reactions and 3 genes.

1. Acetyl-CoA:acetyl-CoA C-acetyltransferase, EC 2.3.1.16, 2.3.1.9
   2 Acetyl-CoA ⇌ CoA + Acetoacetyl-CoA  (cytosol)
   Genes: k141_37935_1262_78
   KEGG R00238; MetaNetX MNXR95194

2. butanoyl-CoA:acetyl-CoA C-butanoyltransferase, EC 2.3.1.9, 2.3.1.16
   Acetyl-CoA + Butyryl-CoA ⇌ CoA + 3-Oxohexanoyl-CoA  (cytosol)
   Genes: k141_37935_1265_78
   KEGG R01177; MetaNetX MNXR95196

3. (S)-3-hydroxyacyl-CoA:NAD+ oxidoreductase, EC 1.1.1.157
   H+ + NADH + 3-Oxoadipyl-CoA → NAD + (3S)-3-Hydroxyadipyl-CoA  (cytosol)
   Genes: k141_72693_671_3
   KEGG R06941; MetaNetX MNXR100555

Subsystem: methyl tert-butyl ether degradation